Methane metabolism in Methylovorus sp. (strain SIP3-4)
Subsystem of Path2Models BMID000000141948, a genome-scale metabolic model of Methylovorus sp. (strain SIP3-4). It holds 35 reactions and 71 genes.
The model assigns no subsystems; reactions are grouped by the KEGG pathway of their KEGG reaction, so a group may be only a fragment of its pathway. Arrows are two-way because the pipeline did not curate directions.

reaction | equation | compartment | EC | gene rule | PMID
MNXR2184_i: D-fructose-1,6-bisphosphate D-glyceraldehyde-3-phosphate-lyase (glycerone-phosphate-forming) | D-fructofuranose 1,6-bisphosphate(4-) <=> D-glyceraldehyde 3-phosphate + glycerone phosphate | intracellular | 4.1.2.13 | Msip34_0487 or MetaCyc_GHXQ_501_MONOMER | -
MNXR1537_i: ATP:glycerone phosphotransferase | H(+) + ADP + glycerone phosphate <=> ATP + glycerone | intracellular | 2.7.1.29 | Msip34_1139 or Msip34_1140 or MetaCyc_GHXQ_1170_MONOMER or MetaCyc_GHXQ_1169_MONOMER | -
MNXR39683_i: D-Fructose-1,6-bisphosphate 1-phosphohydrolase | H2O + D-fructofuranose 1,6-bisphosphate(4-) <=> beta-D-fructofuranose 6-phosphate(2-) + phosphate | intracellular | 3.1.3.11 | Msip34_2179 or MetaCyc_GHXQ_2225_MONOMER | -
MNXR36673_i: D-arabino-hex-3-ulose-6-phosphate isomerase | beta-D-fructofuranose 6-phosphate(2-) <=> D-arabino-hex-3-ulose 6-phosphate(2-) | intracellular | 5.3.1.27 | Msip34_1497 or MetaCyc_GHXQ_1537_MONOMER | -
MNXR5933_i: D-arabino-hex-3-ulose-6-phosphate formaldehyde-lyase (D-ribulose-5-phosphate-forming) | D-ribulose 5-phosphate(2-) + formaldehyde <=> D-arabino-hex-3-ulose 6-phosphate(2-) | intracellular | 4.1.2.-, 4.1.2.43 | Msip34_0268 or MetaCyc_GHXQ_277_MONOMER | -
MNXR39694_i: ATP:D-fructose-6-phosphate 1-phosphotransferase | H(+) + D-fructofuranose 1,6-bisphosphate(4-) + ADP <=> ATP + beta-D-fructofuranose 6-phosphate(2-) | intracellular | 2.7.1.11 | Msip34_2179 | -
MNXR32268_i: 3-Phosphoserine:2-oxoglutarate aminotransferase | 2-oxoglutarate + O-phospho-L-serine <=> 3-phospho-hydroxypyruvate + L-glutamate | intracellular | 2.6.1.52 | Msip34_1534 or MetaCyc_GHXQ_1574_MONOMER | -
MNXR4184_i: 3-Phospho-D-glycerate:NAD+ 2-oxidoreductase | H(+) + NADH(2-) + 3-phospho-hydroxypyruvate <=> 3-phospho-D-glycerate + NAD(+) | intracellular | 1.1.1.95 | - | -
MNXR4195_i: 2-Phospho-D-glycerate 2,3-phosphomutase | 3-phospho-D-glycerate <=> 2-phospho-D-glycerate | intracellular | 5.4.2.1, 5.4.2.4 | Msip34_0551 or MetaCyc_GHXQ_565_MONOMER | -
MNXR1898_i: 2-phospho-D-glycerate hydro-lyase (phosphoenolpyruvate-forming) | H2O + phosphoenolpyruvate <=> 2-phospho-D-glycerate | intracellular | 4.2.1.11 | Msip34_0859 or MetaCyc_GHXQ_884_MONOMER | -
MNXR2200_i: Formate:NAD+ oxidoreductase | formate + NAD(+) <=> NADH(2-) + CO(2) | intracellular | 1.2.1.2 | Msip34_1177 or Msip34_1179 or Msip34_1181 or MetaCyc_GHXQ_1208_MONOMER or MetaCyc_GHXQ_1210_MONOMER or MetaCyc_GHXQ_1212_MONOMER or MetaCyc_GHXQ_1640_MONOMER | -
MNXR4381_i: phosphate:oxaloacetate carboxy-lyase (adding phosphate;phosphoenolpyruvate-forming) | H(+) + oxaloacetate + phosphate <=> CO(2) + H2O + phosphoenolpyruvate | intracellular | 4.1.1.31 | Msip34_1435 | -
MNXR56435_i: Formylmethanofuran:(acceptor) oxidoreductase | 4 H(+) + methanofuranate(4-) + CO(2) + AH2 <=> N-formylmethanofuran(5-) + H2O + an oxidized electron acceptor | intracellular | 1.2.99.5 | Msip34_1506 or Msip34_1507 or Msip34_1509 or MetaCyc_GHXQ_1547_MONOMER or MetaCyc_GHXQ_1546_MONOMER or MetaCyc_GHXQ_1549_MONOMER | -
MNXR6072_i: Formylmethanofuran:5,6,7,8-tetrahydromethanopterin 5-formyltransferase | H(+) + N-formylmethanofuran(5-) + 5,6,7,8-tetrahydromethanopterin(3-) <=> methanofuranate(4-) + N(5)-formyl-5,6,7,8-tetrahydromethanopterin(3-) | intracellular | 2.3.1.101 | Msip34_1508 or MetaCyc_GHXQ_1548_MONOMER | -
MNXR17801_i: R08060 | N-formylmethanofuran(5-) + H2O <=> methanofuranate(4-) + formate | intracellular | 1.2.99.5 | Msip34_1506 or Msip34_1507 or Msip34_1509 | -
MNXR6148_i: formate:NADP+ oxidoreductase | formate + NADP(+) <=> CO(2) + NADPH | intracellular | 1.2.1.2, 1.2.1.43 | Msip34_1177 or Msip34_1179 or Msip34_1181 or MetaCyc_GHXQ_1208_MONOMER or MetaCyc_GHXQ_1210_MONOMER or MetaCyc_GHXQ_1212_MONOMER | -
MNXR56605_i: pyruvate:ferredoxin 2-oxidoreductase (CoA-acetylating) | H(+) + CO(2) + reduced ferredoxin + acetyl-CoA(4-) <=> CoA + oxidized ferredoxin + pyruvate | intracellular | 1.2.7.-, 1.2.7.1 | Msip34_0657 or Msip34_0658 or Msip34_0659 | -
MNXR4414_i: ATP:pyruvate,water phosphotransferase | H2O + pyruvate + ATP <=> 2 H(+) + AMP + phosphoenolpyruvate + phosphate | intracellular | 2.7.9.2 | Msip34_2218 or Msip34_0486 or MetaCyc_GHXQ_2266_MONOMER | -
MNXR5519_i: 5,10-Methenyltetrahydromethanopterin 10-hydrolase (decyclizing) | H2O + 5,10-(methanylylidene)tetrahydromethanopterin(2-) <=> H(+) + N(5)-formyl-5,6,7,8-tetrahydromethanopterin(3-) | intracellular | 3.5.4.27 | Msip34_1502 or MetaCyc_GHXQ_1542_MONOMER | -
MNXR640_i: methanol:NAD+ oxidoreductase | H(+) + NADH(2-) + formaldehyde <=> methanol + NAD(+) | intracellular | 1.1.1.244 | Msip34_0529 or Msip34_0734 or Msip34_0737 or Msip34_2199 or Msip34_2676 or Msip34_0735 or Msip34_0736 or Msip34_0742 or Msip34_0743 or Msip34_0744 or Msip34_0865 or Msip34_0867 or Msip34_2266 or Msip34_2345 or Msip34_2347 or Msip34_2694 or Msip34_2696 | -
MNXR14745_i: methanol:ferricytochrome-c oxidoreductase | 2 H(+) + 2 ferrocytochrome c + formaldehyde <=> methanol + 2 ferricytochrome c | intracellular | 1.1.2.7 | Msip34_0734 or Msip34_0735 or Msip34_0736 or Msip34_0737 or Msip34_0742 or Msip34_0743 or Msip34_0744 or Msip34_0865 or Msip34_0867 or Msip34_2266 or Msip34_2345 or Msip34_2347 or Msip34_2694 or Msip34_2696 or Msip34_0529 or Msip34_2199 or Msip34_2676 | -
MNXR10335_i: Methanol:oxygen oxidereductase | hydrogen peroxide + formaldehyde <=> methanol + dioxygen | intracellular | 1.1.3.13 | Msip34_0529 or Msip34_0734 or Msip34_0737 or Msip34_2199 or Msip34_2676 or Msip34_0735 or Msip34_0736 or Msip34_0742 or Msip34_0743 or Msip34_0744 or Msip34_0865 or Msip34_0867 or Msip34_2266 or Msip34_2345 or Msip34_2347 or Msip34_2694 or Msip34_2696 | -
MNXR3464_i: (S)-malate:NAD+ oxidoreductase | H(+) + NADH(2-) + oxaloacetate <=> NAD(+) + (S)-malate | intracellular | 1.1.1.299, 1.1.1.37, 1.1.1.38 | - | -
MNXR4486_i: O-phospho-L-serine phosphohydrolase | H2O + O-phospho-L-serine <=> L-serine + phosphate | intracellular | 3.1.3.2, 3.1.3.26, 3.1.3.3, 3.1.3.8 | Msip34_0904 or MetaCyc_GHXQ_929_MONOMER | -
MNXR2619_i: 5,10-Methylenetetrahydrofolate:glycine hydroxymethyltransferase | (6R)-5,10-methylenetetrahydrofolate + H2O + glycine <=> L-serine + (6S)-5,6,7,8-tetrahydrofolate | intracellular | 2.1.2.1 | Msip34_0832 or Msip34_2471 or MetaCyc_GHXQ_857_MONOMER | -
MNXR18595_i: 5,10-methylenetetrahydromethanopterin:glycine hydroxymethyltransferase | H2O + glycine + 5,10-methylenetetrahydromethanopterin(3-) <=> L-serine + 5,6,7,8-tetrahydromethanopterin(3-) | intracellular | 2.1.2.-, 2.1.2.1 | Msip34_0832 | -
MNXR17799_i: R08058 | H2O + 5,10-methylenetetrahydromethanopterin(3-) <=> formaldehyde + 5,6,7,8-tetrahydromethanopterin(3-) | intracellular | 4.3.-.- | Msip34_1496 or MetaCyc_GHXQ_1536_MONOMER | -
MNXR2064_i: S-(hydroxymethyl)glutathione synthase | formaldehyde + glutathione <=> S-(hydroxymethyl)glutathione(1-) | intracellular | 4.4.1.22 | - | -
MNXR5465_i: L-Serine:glyoxylate aminotransferase | L-serine + glyoxylate <=> glycine + 3-hydroxypyruvate | intracellular | 2.6.1.45 | Msip34_0832 | -
MNXR390_i: ATP:acetate phosphotransferase | acetyl phosphate(2-) + ADP <=> acetate + ATP | intracellular | 2.7.2.1, 2.7.2.15 | MetaCyc_GHXQ_1784_MONOMER | -
MNXR453_i: Acetate:CoA ligase (AMP-forming) | diphosphate(3-) + AMP + acetyl-CoA(4-) <=> CoA + acetate + ATP | intracellular | 6.2.1.1 | Msip34_1577 or MetaCyc_GHXQ_1617_MONOMER | -
MNXR4502_i: acetyl-CoA:phosphate acetyltransferase | CoA + acetyl phosphate(2-) <=> acetyl-CoA(4-) + phosphate | intracellular | 2.3.1.8 | - | -
MNXR17800_i: R08059 | NADPH + 5,10-(methanylylidene)tetrahydromethanopterin(2-) <=> NADP(+) + 5,10-methylenetetrahydromethanopterin(3-) | intracellular | 1.5.1.- | Msip34_1504 or MetaCyc_GHXQ_1544_MONOMER | -
MNXR6366_i: 5,10-Methylenetetrahydromethanopterin:coenzyme-F420 oxidoreductase | H(+) + reduced coenzyme F420 + 5,10-(methanylylidene)tetrahydromethanopterin(2-) <=> 2 H(+) + coenzyme gamma-F420-2(4-) + 5,10-methylenetetrahydromethanopterin(3-) | intracellular | 1.12.98.2, 1.5.99.9 | Msip34_1504 | -
MNXR56088_i: hydrogen:N5,N10-methenyltetraydromethanopterin oxidoreductase | H(+) + 5,10-methylenetetrahydromethanopterin(3-) <=> 5,10-(methanylylidene)tetrahydromethanopterin(2-) + H2 | intracellular | 1.12.98.2, 1.5.99.9 | MetaCyc_GHXQ_1544_MONOMER | -